Cardiolipin Biosynthesis CL(i-13:0/a-13:0/i-14:0/i-13:0) (SMP0055414, PW056331)

Organism: Homo sapiens
Category: Disease

Reactions
1. NADH + Dihydroxyacetone phosphate + Hydrogen Ion => NAD + Glycerol 3-phosphate; catalyst: Glycerol-3-phosphate dehydrogenase [NAD(+)], cytoplasmic (GPD1)
2. Isotridecanoyl-CoA + Glycerol 3-phosphate => Coenzyme A + LPA(i-13:0/0:0); catalyst: Glycerol-3-phosphate acyltransferase 1, mitochondrial (GPAM)
3. Anteisotridecanoyl-CoA + LPA(i-13:0/0:0) => Coenzyme A + PA(i-13:0/a-13:0); catalyst: 1-acyl-sn-glycerol-3-phosphate acyltransferase epsilon (AGPAT5)
4. Cytidine triphosphate + PA(i-13:0/a-13:0) => CDP-DG(i-13:0/a-13:0) + Pyrophosphate; catalyst: Phosphatidate cytidylyltransferase 2 (CDS2); EC 2.7.7.41
5. CDP-DG(i-13:0/a-13:0) + Glycerol 3-phosphate => Cytidine monophosphate + PGP(i-13:0/a-13:0); catalyst: CDP-diacylglycerol--glycerol-3-phosphate 3-phosphatidyltransferase, mitochondrial (PGS1); EC 2.7.8.5
6. PGP(i-13:0/a-13:0) + Water => PG(i-13:0/a-13:0) + Phosphate; catalyst: Phosphatidylglycerophosphatase and protein-tyrosine phosphatase 1 (PTPMT1)
7. CDP-DG(i-14:0/i-13:0) + PG(i-13:0/a-13:0) => Cytidine monophosphate + CL(i-13:0/a-13:0/i-14:0/i-13:0); catalyst: Cardiolipin synthase (CRLS1)

Linked pathways
Glycolysis via Dihydroxyacetone phosphate

Proteins
Phosphatidate cytidylyltransferase 2 (CDS2, O95674); Cardiolipin synthase (CRLS1, Q9UJA2); CDP-diacylglycerol--glycerol-3-phosphate 3-phosphatidyltransferase, mitochondrial (PGS1, Q32NB8); Glycerol-3-phosphate acyltransferase 1, mitochondrial (GPAM, Q9HCL2); Glycerol-3-phosphate dehydrogenase [NAD(+)], cytoplasmic (GPD1, P21695); Phosphatidylglycerophosphatase and protein-tyrosine phosphatase 1 (PTPMT1, Q8WUK0); 1-acyl-sn-glycerol-3-phosphate acyltransferase epsilon (AGPAT5, Q9NUQ2)

Metabolites
Anteisotridecanoyl-CoA; CDP-DG(i-13:0/a-13:0); CDP-DG(i-14:0/i-13:0); CL(i-13:0/a-13:0/i-14:0/i-13:0); Coenzyme A; Cytidine monophosphate; Cytidine triphosphate; Dihydroxyacetone phosphate; Glycerol 3-phosphate; Hydrogen Ion; Isotridecanoyl-CoA; LPA(i-13:0/0:0); NAD; NADH; PA(i-13:0/a-13:0); PG(i-13:0/a-13:0); PGP(i-13:0/a-13:0); Phosphate; Pyrophosphate; Water

Description
Cardiolipin (CL) is an important component of the inner mitochondrial membrane where it constitutes about 20% of the total lipid composition. It is essential for the optimal function of numerous enzymes that are involved in mitochondrial energy metabolism. (Wikipedia) Cardiolipin biosynthesis occurs mainly in the mitochondria, but there also exists an alternative synthesis route for CDP-diacylglycerol that takes place in the endoplasmic reticulum. This second route may supplement this pathway. All membrane-localized enzymes are coloured dark green in the image. First, dihydroxyacetone phosphate (or glycerone phosphate) from glycolysis is used by the cytosolic enzyme glycerol-3-phosphate dehydrogenase [NAD(+)] to synthesize sn-glycerol 3-phosphate. Second, the mitochondrial outer membrane enzyme glycerol-3-phosphate acyltransferase esterifies an acyl-group to the sn-1 position of sn-glycerol 3-phosphate to form 1-acyl-sn-glycerol 3-phosphate (lysophosphatidic acid or LPA). Third, the enzyme 1-acyl-sn-glycerol-3-phosphate acyltransferase converts LPA into phosphatidic acid (PA or 1,2-diacyl-sn-glycerol 3-phosphate) by esterifying an acyl-group to the sn-2 position of the glycerol backbone. PA is then transferred to the inner mitochondrial membrane to continue cardiolipin synthesis. Fourth, magnesium-dependent phosphatidate cytidylyltransferase catalyzes the conversion of PA into CDP-diacylglycerol. Fifth, CDP-diacylglycerol--glycerol-3-phosphate 3-phosphatidyltransferase synthesizes phosphatidylglycerophosphate (PGP). Sixth, phosphatidylglycerophosphatase and protein-tyrosine phosphatase dephosphorylates PGP to form phosphatidylglycerol (PG). Last, cardiolipin synthase catalyzes the synthesis of cardiolipin by transferring a phosphatidyl group from a second CDP-diacylglycerol to PG. It requires a divalent metal cation cofactor. Newly synthesized cardiolipins undergo remodeling, a process carried out by the enzyme tafazzin. A mutated tafazzin gene disrupts this post-synthetic remodeling and causes Barth syndrome (BTHS), an X-linked human disease (PMID: 16973164). BTHS patients seem to lack acyl specificity and consequently, many potential cardiolipin species can exist (PMID: 16226238).

References
PMID 16678169, PMID 21173190, PMID 22409430, PMID 18238778, PMID 16460752, PMID 24549054, PMID 7772607, PMID 14702039, PMID 17974005